One subsystem of 939 (emmaatlls/git_repository_emma), a genome-scale metabolic model of an organism or community that the file does not name: 15 reactions and 22 genes.
The model file names no subsystems; reactions are grouped by the subsystem or pathway that their identifiers have in BiGG, VMH, KEGG or MetaCyc, so a group may be only a fragment of its pathway.

1. Aspartate kinase, EC 2.7.2.4
   L-Aspartate + ATP <=> 4-Phospho-L-aspartate + ADP  (cytosol)
   Genes: GFFONJ_01518

2. Aspartate-semialdehyde dehydrogenase, EC 1.2.1.11
   L-Aspartate 4-semialdehyde + NADP+ + Phosphate <=> 4-Phospho-L-aspartate + H+ + NADPH  (cytosol)
   Genes: GFFONJ_01202

3. L-allo-threonine dehydrogenase, EC 1.1.1.381
   L-Allo-threonine + NADP+ <=> L-2-Amino-3-oxobutanoate + H+ + NADPH  (cytosol)
   Genes: GFFONJ_02604

4. Homoserine dehydrogenase (NADPH), EC 1.1.1.3
   L-Homoserine + NADP+ <=> L-Aspartate 4-semialdehyde + H+ + NADPH  (cytosol)
   Genes: GFFONJ_03958

5. Dihydrodipicolinate synthase
   L-Aspartate 4-semialdehyde + Pyruvate => 2,3-Dihydrodipicolinate + 2 H2O + H+  (cytosol)
   Genes: GFFONJ_00798 or GFFONJ_02045 or GFFONJ_03943 or GFFONJ_04040 or GFFONJ_04246

6. Dihydrodipicolinate reductase (NADPH), EC 1.3.1.26
   2,3-Dihydrodipicolinate + H+ + NADPH => NADP+ + 2,3,4,5-Tetrahydrodipicolinate  (cytosol)
   Genes: GFFONJ_01136

7. Tetrahydrodipicolinate succinylase, EC 2.3.1.117
   H2O + Succinyl-CoA + 2,3,4,5-Tetrahydrodipicolinate => CoA + N-Succinyl-2-L-amino-6-oxoheptanedioate  (cytosol)
   Genes: GFFONJ_00358

8. Succinyldiaminopimelate transaminase, EC 2.6.1.17
   2-Oxoglutarate + N-Succinyl-LL-2,6-diaminoheptanedioate <=> L-Glutamate + N-Succinyl-2-L-amino-6-oxoheptanedioate  (cytosol)
   Genes: GFFONJ_00678 or GFFONJ_03558

9. Succinyl-diaminopimelate desuccinylase, EC 3.5.1.18
   H2O + N-Succinyl-LL-2,6-diaminoheptanedioate => LL-2,6-Diaminoheptanedioate + Succinate  (cytosol)
   Genes: GFFONJ_00360 or GFFONJ_02527

10. Diaminopimelate epimerase, EC 5.1.1.7
   LL-2,6-Diaminoheptanedioate <=> Meso-2,6-Diaminoheptanedioate  (cytosol)
   Genes: GFFONJ_01329

11. Diaminopimelate decarboxylase, EC 4.1.1.20
   Meso-2,6-Diaminoheptanedioate + H+ => CO2 + L-Lysine  (cytosol)
   Genes: GFFONJ_01454

12. Lysine decarboxylase, EC 4.1.1.18
   H+ + L-Lysine => 1,5-Diaminopentane + CO2  (cytosol)
   Genes: GFFONJ_00381

13. L-allo-Threonine Aldolase
   L-Allo-threonine => Acetaldehyde + Glycine  (cytosol)
   Genes: GFFONJ_02854 or GFFONJ_04010

14. Threonine synthase, EC 4.2.3.1
   H2O + O-Phospho-L-homoserine => Phosphate + L-Threonine  (cytosol)
   Genes: GFFONJ_00252 or GFFONJ_03829

15. Threonine aldolase, EC 4.1.2.48, 4.1.2.5
   L-Threonine => Acetaldehyde + Glycine  (cytosol)
   Genes: GFFONJ_02854 or GFFONJ_04010

Genes: GFFONJ_01202, GFFONJ_01518, GFFONJ_02604, GFFONJ_01454, GFFONJ_01329, GFFONJ_01136, GFFONJ_00798, GFFONJ_02045, GFFONJ_03943, GFFONJ_04040, GFFONJ_04246, GFFONJ_03958, GFFONJ_00381, GFFONJ_00360, GFFONJ_02527, GFFONJ_00678, GFFONJ_03558, GFFONJ_00358, GFFONJ_02854, GFFONJ_04010, GFFONJ_00252, GFFONJ_03829

Subsystem: Threonine and Lysine Metabolism